Pyrimidine metabolism in an organism or community that the file does not name
Subsystem of SRR9275404.asm1 (Gibbons-Lab/2021_microbiome_course_data), a genome-scale metabolic model of an organism or community that the file does not name. It holds 20 reactions and 7 genes.
The model file names no subsystems; reactions are grouped by the subsystem or pathway that their identifiers have in BiGG, VMH, KEGG or MetaCyc, so a group may be only a fragment of its pathway.

- N-Carbamoyl-beta-alanine + H2O + 2 H+ → Beta-Alanine + CO2 + Ammonium in the cytosol. Beta-ureidopropionase (EC 3.5.1.6), encoded by k141_104_7.
- DATP + Uridine → DADP + H+ + UMP in the cytosol. DATP:uridine 5'-phosphotransferase (EC 2.7.1.48), encoded by k141_42_8.
- DCMP + H2O + H+ → DUMP + Ammonium in the cytosol. DCMP deaminase (EC 3.5.4.12), encoded by k141_137_106 or k141_72_246.
- DGTP + Uridine → DGDP + H+ + UMP in the cytosol. DGTP:uridine 5'-phosphotransferase (EC 2.7.1.48), encoded by k141_42_8.
- DTTP + Uridine → DTDP + H+ + UMP in the cytosol. DTTP:uridine 5'-phosphotransferase (EC 2.7.1.48), encoded by k141_42_8.
- Cytosine + Alpha-D-Ribose 1-phosphate ⇌ Cytidine + Phosphate in the cytosol. Pyrimidine-nucleoside phosphorylase (cytosine) (EC 2.4.2.2), no gene assigned.
- Cytidine + DATP → CMP + DADP + H+ in the cytosol. DATP:cytidine 5'-phosphotransferase (EC 2.7.1.48), encoded by k141_42_8.
- Cytidine + DCTP → CMP + DCDP + H+ in the cytosol. DCTP:cytidine 5'-phosphotransferase (EC 2.7.1.48), encoded by k141_42_8.
- Cytidine + DGTP → CMP + DGDP + H+ in the cytosol. DGTP:cytidine 5'-phosphotransferase (EC 2.7.1.48), encoded by k141_42_8.
- Cytidine + DTTP → CMP + DTDP + H+ in the cytosol. DTTP:cytidine 5'-phosphotransferase (EC 2.7.1.48), encoded by k141_42_8.
- Cytidine + DUTP ⇌ CMP + DUDP + H+ in the cytosol. DUTP:cytidine 5'-phosphotransferase (EC 2.7.1.48), encoded by k141_42_8.
- Cytidine + ITP → CMP + H+ + IDP in the cytosol. ITP:cytidine 5'-phosphotransferase (EC 2.7.1.48), encoded by k141_42_8 or k141_98_18.
- H+ + IDP + Phosphoenolpyruvate → ITP + Pyruvate in the cytosol. Pyruvate kinase(5) (EC 2.7.1.40), encoded by k141_7_22.
- ITP + Uridine → H+ + IDP + UMP in the cytosol. Uridine kinase (ITP:Uridine) (EC 2.7.1.48), encoded by k141_42_8 or k141_98_18.
- Cytidine + UTP → CMP + H+ + UDP in the cytosol. UTP:cytidine 5'-phosphotransferase (EC 2.7.1.48), encoded by k141_42_8.
- CTP + Reduced FMN → DCTP + FMN C17H19N4O9P + H2O in the cytosol. RNTR3_2, encoded by k141_57_38.
- DCTP + Uridine → DCDP + H+ + UMP in the cytosol. DCTP:uridine 5'-phosphotransferase (EC 2.7.1.48), encoded by k141_42_8.
- Reduced FMN + UTP → DUTP + FMN C17H19N4O9P + H2O in the cytosol. RNTR4_2, encoded by k141_57_38.
- DUTP + Uridine → DUDP + H+ + UMP in the cytosol. DUTP:uridine 5'-phosphotransferase (EC 2.7.1.48), encoded by k141_42_8.
- Uridine + UTP → H+ + UDP + UMP in the cytosol. UTP:uridine 5'-phosphotransferase (EC 2.7.1.48), encoded by k141_42_8.

Genes: k141_104_7, k141_42_8, k141_137_106, k141_72_246, k141_98_18, k141_7_22, k141_57_38